The Consensus Genome-Scale Metabolic Model of Yeast (hongzhonglu/digital_cell_course): Lysine metabolism
Organism: Saccharomyces cerevisiae S288C
8 reactions and 10 genes.

- 2-oxoadipic acid + L-glutamate ⇌ 2-oxoglutarate + L-2-aminoadipate in the cytoplasm. 2-aminoadipate transaminase (EC 2.6.1.39, 2.6.1.57, 2.6.1.7), encoded by YER152C or ARO8 [YGL202W] or BNA3 [YJL060W]. PMID 10714900, 19342587. KEGG R01939; MetaNetX MNXR95160.
- ATP + H+ + L-2-aminoadipate + NADPH → AMP + diphosphate + L-allysine + NADP(+) in the cytoplasm. L-aminoadipate-semialdehyde dehydrogenase (NADPH) (EC 1.2.1.31, 1.2.1.95, 2.7.8.7), encoded by LYS2 [YBR115C] and LYS5 [YGL154C]. PMID 3928261. MetaNetX MNXR95156.
- H+ + L-allysine + L-glutamate + NADPH → H2O + L-saccharopine + NADP(+) in the cytoplasm. saccharopine dehydrogenase (NADP, L-glutamate forming) (EC 1.5.1.10), encoded by LYS9 [YNR050C]. PMID 3123231. KEGG R02315; MetaNetX MNXR104236.
- H2O + L-saccharopine + NAD → 2-oxoglutarate + H+ + L-lysine + NADH in the cytoplasm. saccharopine dehydrogenase (NAD, L-lysine forming) (EC 1.5.1.7), encoded by LYS1 [YIR034C]. PMID 3928261. KEGG R00715; MetaNetX MNXR104237.
- homocitrate ⇌ but-1-ene-1,2,4-tricarboxylic acid + H2O in the mitochondrion. 2-methylcitrate dehydratase (EC 4.2.1.36), encoded by LYS4 [YDR234W]. PMID 5908136. KEGG R03444; MetaNetX MNXR141287. MetaNetX ID curated (PR #220)
- but-1-ene-1,2,4-tricarboxylic acid + H2O ⇌ homoisocitrate in the mitochondrion. homoacontinate hydratase (EC 4.2.1.36), encoded by ACO2 [YJL200C] or LYS4 [YDR234W]. PMID 2507177. KEGG R04371; MetaNetX MNXR100552.
- homoisocitrate + NAD → 2-oxoadipic acid + carbon dioxide + NADH in the mitochondrion. homoisocitrate dehydrogenase (EC 1.1.1.87), encoded by LYS12 [YIL094C]. PMID 10714900. KEGG R01934; MetaNetX MNXR107239. model.S(606,430) curated (PR #222)
- citrate ⇌ isocitrate in the mitochondrion. citrate hydroxymutase (EC 4.2.1.-), encoded by ACO2 [YJL200C]. KEGG R01324; MetaNetX MNXR95384. added after new annotation (PR #142)

Genes: YER152C, ARO8, BNA3, LYS4, ACO2, LYS12, LYS2, LYS5, LYS1, LYS9